Path2Models BMID000000141602: Valine, leucine and isoleucine degradation
Organism: Chloroflexus aggregans (strain MD-66 / DSM 9485)
28 reactions and 42 genes.
The model assigns no subsystems; reactions are grouped by the KEGG pathway of their KEGG reaction, so a group may be only a fragment of its pathway. Arrows are two-way because the pipeline did not curate directions.

1. R07600 (MNXR60444_i), EC 1.2.4.4
   H(+) + [Dihydrolipoyllysine-residue (2-methylpropanoyl)transferase] S-(2-methylpropanoyl)dihydrolipoyllysine + Thiamine diphosphate <=> 2-Methyl-1-hydroxypropyl-TPP + Enzyme N6-(lipoyl)lysine  (intracellular)
   Genes: Cagg_2095 or Cagg_2096 or Cagg_3767

2. R07599 (MNXR60443_i), EC 1.2.4.4
   2 H(+) + 3-methyl-2-oxobutanoate + Thiamine diphosphate <=> CO(2) + 2-Methyl-1-hydroxypropyl-TPP  (intracellular)
   Genes: Cagg_2095 or Cagg_2096 or Cagg_3767

3. R07603 (MNXR60447_i), EC 1.2.4.4
   2 H(+) + (S)-3-methyl-2-oxovalerate + Thiamine diphosphate <=> CO(2) + 2-Methyl-1-hydroxybutyl-TPP  (intracellular)
   Genes: Cagg_2095 or Cagg_2096 or Cagg_3767 or Cagg_1128 or Cagg_1323

4. R07604 (MNXR60448_i), EC 1.2.4.4
   H(+) + [Dihydrolipoyllysine-residue (2-methylpropanoyl)transferase] S-(2-methylbutanoyl)dihydrolipoyllysine + Thiamine diphosphate <=> 2-Methyl-1-hydroxybutyl-TPP + Enzyme N6-(lipoyl)lysine  (intracellular)
   Genes: Cagg_2095 or Cagg_2096 or Cagg_3767 or Cagg_1128 or Cagg_1323

5. enzyme N6-(dihydrolipoyl)lysine:NAD+ oxidoreductase (MNXR60456_i), EC 1.8.1.4
   H(+) + NADH(2-) + Enzyme N6-(lipoyl)lysine <=> dihydrolipoylprotein + NAD(+)  (intracellular)
   Genes: Cagg_1128 or Cagg_1323 or Cagg_2097 or Cagg_2109 or Cagg_2110 or Cagg_3651 or Cagg_3652 or Cagg_3722 or Cagg_3723 or Cagg_2095 or Cagg_2096 or Cagg_3767 or Cagg_0583 or Cagg_0584 or Cagg_0632 or Cagg_1615 or Cagg_1616 or Cagg_1617 or Cagg_3766

6. (S)-2-methylbutanoyl-CoA:enzyme N6-(dihydrolipoyl)lysine S-(2-methylbutanoyl)transferase (MNXR59455_i), EC 2.3.1.168
   dihydrolipoylprotein + 2-methylbutanoyl-CoA <=> CoA + [Dihydrolipoyllysine-residue (2-methylpropanoyl)transferase] S-(2-methylbutanoyl)dihydrolipoyllysine  (intracellular)
   Genes: Cagg_1128 or Cagg_1323 or Cagg_2095 or Cagg_2096 or Cagg_3767

7. (S)-Methylmalonate semialdehyde:NAD+ oxidoreductase (MNXR15472_i), EC 1.2.1.3
   H2O + NAD(+) + (S)-methylmalonate semialdehyde <=> 2 H(+) + NADH(2-) + methylmalonate(2-)  (intracellular)
   Genes: Cagg_1702

8. L-leucine:NAD+ oxidoreductase (deaminating) (MNXR5732_i), EC 1.4.1.9
   H(+) + NADH(2-) + NH4(+) + 4-methyl-2-oxopentanoate <=> L-leucine zwitterion + H2O + NAD(+)  (intracellular)
   Genes: Cagg_1665 or Cagg_3219

9. L-Leucine:2-oxoglutarate aminotransferase (MNXR31792_i), EC 2.6.1.42, 2.6.1.6, 2.6.1.67
   4-methyl-2-oxopentanoate + L-glutamate <=> L-leucine zwitterion + 2-oxoglutarate  (intracellular)
   Genes: Cagg_1665 or Cagg_3219 or MetaCyc_GHS8_1687_MONOMER or MetaCyc_GHS8_3263_MONOMER

10. L-Valine:2-oxoglutarate aminotransferase (MNXR32586_i), EC 2.6.1.42, 2.6.1.6
   3-methyl-2-oxobutanoate + L-glutamate <=> L-valine zwitterion + 2-oxoglutarate  (intracellular)
   Genes: Cagg_1665 or Cagg_3219 or MetaCyc_GHS8_1687_MONOMER or MetaCyc_GHS8_3263_MONOMER

11. L-Isoleucine:2-oxoglutarate aminotransferase (MNXR31743_i), EC 2.6.1.42, 2.6.1.67
   2-oxoglutarate + L-isoleucine zwitterion <=> (S)-3-methyl-2-oxovalerate + L-glutamate  (intracellular)
   Genes: Cagg_1665 or Cagg_3219 or MetaCyc_GHS8_1687_MONOMER or MetaCyc_GHS8_3263_MONOMER

12. L-Isoleucine:oxygen oxidoreductase (deaminating) (MNXR5949_i), EC 1.4.3.2
   H2O + L-isoleucine zwitterion + dioxygen <=> NH4(+) + hydrogen peroxide + (S)-3-methyl-2-oxovalerate  (intracellular)
   Genes: Cagg_1665 or Cagg_3219

13. L-Valine:NAD+ oxidoreductase(deaminating) (MNXR14818_i), EC 1.4.1.23, 1.4.1.9
   H(+) + NADH(2-) + NH4(+) + 3-methyl-2-oxobutanoate <=> L-valine zwitterion + H2O + NAD(+)  (intracellular)
   Genes: Cagg_1665 or Cagg_3219

14. L-3-amino-isobutanoate:2-oxoglutarate aminotransferase (MNXR30457_i), EC 2.6.1.22
   2-oxoglutarate + (S)-3-aminoisobutyric acid zwitterion <=> L-glutamate + (S)-methylmalonate semialdehyde  (intracellular)
   Genes: Cagg_0562

15. R07602 (MNXR60446_i), EC 1.2.4.4
   H(+) + [Dihydrolipoyllysine-residue (2-methylpropanoyl)transferase] S-(3-methylbutanoyl)dihydrolipoyllysine + Thiamine diphosphate <=> 3-Methyl-1-hydroxybutyl-TPP + Enzyme N6-(lipoyl)lysine  (intracellular)
   Genes: Cagg_2095 or Cagg_2096 or Cagg_3767

16. R07601 (MNXR60445_i), EC 1.2.4.4
   2 H(+) + 4-methyl-2-oxopentanoate + Thiamine diphosphate <=> CO(2) + 3-Methyl-1-hydroxybutyl-TPP  (intracellular)
   Genes: Cagg_2095 or Cagg_2096 or Cagg_3767

17. (S)-3-Hydroxy-3-methylglutaryl-CoA hydro-lyase (trans-3-methylglutaconyl-CoA-forming) (MNXR31881_i), EC 4.2.1.18
   H2O + 3-methylglutaconyl-CoA <=> (3S)-3-hydroxy-3-methylglutaryl-CoA(5-)  (intracellular)
   Genes: Cagg_1800

18. acetyl-CoA:acetoacetyl-CoA C-acetyltransferase (thioester-hydrolysing, carboxymethyl-forming) (MNXR2982_i), EC 2.3.3.10, 4.1.3.5
   H(+) + CoA + (3S)-3-hydroxy-3-methylglutaryl-CoA(5-) <=> acetoacetyl-CoA(4-) + H2O + acetyl-CoA(4-)  (intracellular)
   Genes: Cagg_1142

19. Acetyl-CoA:acetyl-CoA C-acetyltransferase (MNXR341_i), EC 2.3.1.16, 2.3.1.9
   CoA + acetoacetyl-CoA(4-) <=> 2 acetyl-CoA(4-)  (intracellular)
   Genes: Cagg_1143 or Cagg_1950 or Cagg_2466

20. (S)-3-hydroxy-3-methylglutaryl-CoA acetoacetate-lyase (acetyl-CoA-forming) (MNXR2984_i), EC 4.1.3.4
   acetoacetate + acetyl-CoA(4-) <=> (3S)-3-hydroxy-3-methylglutaryl-CoA(5-)  (intracellular)
   Genes: Cagg_1303 or Cagg_3092 or MetaCyc_GHS8_1317_MONOMER

21. acetyl-CoA:propanoyl-CoA 2-C-acetyltransferase (MNXR342_i), EC 2.3.1.16, 2.3.1.9
   CoA + 2-methylacetoacetyl-CoA(4-) <=> acetyl-CoA(4-) + propionyl-CoA(4-)  (intracellular)
   Genes: Cagg_0348

22. Propanoyl-CoA:carbon-dioxide ligase (ADP-forming) (MNXR4384_i), EC 6.4.1.3
   H(+) + (S)-methylmalonyl-CoA(5-) + ADP + phosphate <=> ATP + bicarbonate + propionyl-CoA(4-)  (intracellular)
   Genes: Cagg_2611

23. 3-Methylcrotonoyl-CoA:carbon-dioxide ligase (ADP-forming) (MNXR35990_i), EC 6.4.1.4
   H(+) + ADP + phosphate + 3-methylglutaconyl-CoA <=> ATP + 3-methylbut-2-enoyl-CoA + bicarbonate  (intracellular)
   Genes: Cagg_1133

24. 3-Hydroxyisopentyl-CoA hydro-lyase (MNXR5605_i), EC 4.2.1.17
   H2O + 3-methylbut-2-enoyl-CoA <=> 3-hydroxyisovaleryl-CoA  (intracellular)
   Genes: Cagg_1174

25. (2S,3S)-3-Hydroxy-2-methylbutanoyl-CoA hydro-liase (MNXR1873_i), EC 4.2.1.17
   H2O + 2-methylbut-2-enoyl-CoA <=> (2S,3S)-3-hydroxy-2-methylbutanoyl-CoA(4-)  (intracellular)
   Genes: Cagg_1174

26. (R)-Methylmalonyl-CoA CoA-carbonylmutase (MNXR3604_i), EC 5.4.99.2
   succinyl-CoA(5-) <=> (R)-methylmalonyl-CoA(5-)  (intracellular)
   Genes: Cagg_0587 or Cagg_1348 or Cagg_1349 or Cagg_2545

27. Methylmalonyl-CoA epimerase (MNXR3601_i), EC 5.1.99.1
   (R)-methylmalonyl-CoA(5-) <=> (S)-methylmalonyl-CoA(5-)  (intracellular)
   Genes: Cagg_0981

28. (S)-3-Hydroxyisobutyryl-CoA hydro-lyase (MNXR32870_i), EC 4.2.1.17
   H2O + methacrylyl-CoA <=> (S)-3-hydroxyisobutyryl-CoA  (intracellular)
   Genes: Cagg_1174